Murein Biosynthesis in an organism or community that the file does not name
Subsystem of SRR9205656.asm1 (Gibbons-Lab/2021_microbiome_course_data), a genome-scale metabolic model of an organism or community that the file does not name. It holds 11 reactions and 8 genes.
The model file names no subsystems; reactions are grouped by the subsystem or pathway that their identifiers have in BiGG, VMH, KEGG or MetaCyc, so a group may be only a fragment of its pathway.

- H2O + Two linked disacharide pentapeptide and tripeptide murein units (uncrosslinked, middle of chain) → D-Alanine + Two linked disacharide tetrapeptide and tripeptide murein units (uncrosslinked, middle of chain) in the periplasm. Murein D,D-carboxypeptidase (murein5p3p) (periplasm) (EC 3.4.16.4), encoded by k141_76_73.
- 2 Undecaprenyl-diphospho-N-acetylmuramoyl-(N-acetylglucosamine)-L-ala-D-glu-meso-2,6-diaminopimeloyl-D-ala-D-ala [cytosol] → 2 H+ [cytosol] + Two linked disacharide pentapeptide murein units (uncrosslinked, middle of chain) [periplasm] + 2 Undecaprenyl diphosphate [cytosol]. Murein polymerizing transglycosylase, encoded by k141_51_24 or k141_75_65 or k141_88_103 or (k141_37_77 and k141_51_24) or (k141_51_24 and k141_75_65) or (k141_51_24 and k141_88_103).
- Two linked disacharide pentapeptide murein units (uncrosslinked, middle of chain) → D-Alanine + Two disacharide linked murein units, pentapeptide crosslinked tetrapeptide (A2pm->D-ala) (middle of chain) in the periplasm. Murein crosslinking transpeptidase 1A:(A2pm->D-ala) (periplasm), encoded by k141_38_9 or k141_51_19 or k141_75_65 or (k141_38_9 and k141_75_65).
- H2O + Two disacharide linked murein units, pentapeptide crosslinked tetrapeptide (A2pm->D-ala) (middle of chain) → D-Alanine + Two disacharide linked murein units, tetrapeptide corsslinked tetrapeptide (A2pm->D-ala) (middle of chain) in the periplasm. Murein D,D-carboxypeptidase (murein5px4p) (periplasm) (EC 3.4.16.4), encoded by k141_76_73.
- Two linked disacharide pentapeptide murein units (uncrosslinked, middle of chain) → D-Alanyl-D-alanine + Two disacharide linked murein units, pentapeptide corsslinked tripeptide (A2pm->A2pm) (middle of chain) in the periplasm. Murein crosslinking transpeptidase 1B:(A2pm->A2pm) (periplasm), encoded by k141_38_9 or k141_75_65.
- H2O + Two disacharide linked murein units, pentapeptide corsslinked tripeptide (A2pm->A2pm) (middle of chain) → D-Alanyl-D-alanine + Two disacharide linked murein units, tripeptide crosslinked tripeptide (A2pm->A2pm) (middle of chain) in the periplasm. Murein L,D-carboxypeptidase (murein5px3p) (periplasm) (EC 3.4.17.13), no gene assigned.
- H2O + Two linked disacharide pentapeptide murein units (uncrosslinked, middle of chain) → D-Alanine + Two linked disacharide pentapeptide and tetrapeptide murein units (uncrosslinked, middle of chain) in the periplasm. Murein D,D-carboxypeptidase (murein5p5p) (periplasm) (EC 3.4.16.4), encoded by k141_76_73.
- H2O + Two linked disacharide pentapeptide and tetrapeptide murein units (uncrosslinked, middle of chain) → D-Alanine + Two linked disacharide tetrapeptide murein units (uncrosslinked, middle of chain) in the periplasm. Murein D,D-carboxypeptidase (murein5p4p) (periplasm) (EC 3.4.16.4), encoded by k141_76_73.
- Two linked disacharide pentapeptide murein units (uncrosslinked, middle of chain) [periplasm] + Undecaprenyl-diphospho-N-acetylmuramoyl-(N-acetylglucosamine)-L-ala-D-glu-meso-2,6-diaminopimeloyl-D-ala-D-ala [cytosol] → H+ [cytosol] + Three linked disacharide pentapeptide murein units (uncrosslinked, middle of chain) [periplasm] + Undecaprenyl diphosphate [cytosol]. Murein polymerizing transglycosylase 2 (three linked units), encoded by k141_45_15 or k141_51_24 or k141_75_65 or k141_88_103 or (k141_37_77 and k141_51_24) or (k141_51_24 and k141_75_65) or (k141_51_24 and k141_88_103).
- Three linked disacharide pentapeptide murein units (uncrosslinked, middle of chain) → 2 D-Alanine + Three disacharide linked murein units (pentapeptide crosslinked tetrapeptide (A2pm->D-ala) tetrapeptide corsslinked tetrapeptide (A2pm->D-ala)) (middle of chain) in the periplasm. Murein crosslinking transpeptidase 1A:(A2pm->D-ala) (periplasm), encoded by k141_38_9 or k141_51_19 or k141_75_65 or (k141_38_9 and k141_75_65).
- H2O + Three disacharide linked murein units (pentapeptide crosslinked tetrapeptide (A2pm->D-ala) tetrapeptide corsslinked tetrapeptide (A2pm->D-ala)) (middle of chain) → D-Alanine + Three disacharide linked murein units (tetrapeptide crosslinked tetrapeptide (A2pm->D-ala) & tetrapeptide corsslinked tetrapeptide (A2pm->D-ala)) (middle of chain) in the periplasm. Murein D,D-carboxypeptidase (murein5px4px4p) (periplasm) (EC 3.4.16.4), encoded by k141_76_73.

Genes: k141_38_9, k141_51_19, k141_75_65, k141_76_73, k141_51_24, k141_88_103, k141_37_77, k141_45_15